AGORA2 Staphylococcus aureus M1078: Nucleotide interconversion
Organism: Staphylococcus aureus M1078
67 reactions and 30 genes.

reaction | equation | compartment | EC | gene rule | PMID
2,3-Cyclic UMP 3-nucleotidohydrolase | 2,3-cyclic UMP(1-) + H2O → 3-UMP(2-) + H+ | cytosol | 3.1.4.16 | I892_RS06060 or I892_RS15520 | -
2,3-Cyclic CMP 3-nucleotidohydrolase | 2,3-Cyclic CMP + H2O → 3-cmp + H+ | cytosol | 3.1.4.16 | I892_RS15520 or I892_RS06060 | -
2,3-Cyclic AMP 3-nucleotidohydrolase | 2,3-Cyclic AMP + H2O → 3-AMP(2-) + H+ | cytosol | 3.1.4.16 | I892_RS15520 or I892_RS06060 | -
2,3-Cyclic GMP 3-nucleotidohydrolase | 2,3-Cyclic GMP + H2O → 3-GMP + H+ | cytosol | 3.1.4.16 | I892_RS15520 or I892_RS06060 | -
Adenylate Kinase | AMP + ATP ⇌ 2 ADP | cytosol | 2.7.4.3 | 1303783.3.1671_17.peg | -
adenylate kinase (Inorganic triphosphate) | AMP + triphosphate(5-) ⇌ ADP + Diphosphate | cytosol | 2.7.4.3 | I892_RS12470 | -
Adentylate Kinase (GTP) | AMP + GTP ⇌ ADP + GDP | cytosol | 2.7.4.10, 2.7.4.4 | 1303783.3.1671_17.peg | -
Adenylate Cyclase | ATP → 3,5-cyclic AMP(1-) + Diphosphate | cytosol | 4.6.1.1 | I892_RS05960 or I892_RS05960 | -
ADPribose Diphosphatase | ADPribose + H2O → AMP + 2 H+ + alpha-D-Ribose 5-phosphate | cytosol | 3.6.1.13 | I892_RS08525 | -
3, 5-Bisphosphate Nucleotidase | H2O + adenosine 3,5-bismonophosphate(4-) → AMP + phosphate | cytosol | 3.1.3.7, 3.1.3.97 | - | -
ATPcytidine 5-Phosphotransferase | ATP + Cytidine → ADP + CMP + H+ | cytosol | 2.7.1.213, 2.7.1.48 | I892_RS09065 | -
cytidine kinase (GTP) | Cytidine + GTP → CMP + GDP + H+ | cytosol | 2.7.1.213, 2.7.1.48 | I892_RS09065 | -
Cytidylate Kinase (CMP) | ATP + CMP ⇌ ADP + CDP | cytosol | 2.7.4.14, 2.7.4.25 | I892_RS08410 | -
adenylate kinase (CTP) | AMP + CTP ⇌ ADP + CDP | cytosol | - | 1303783.3.1671_17.peg | -
Nucleoside-Diphosphate Kinase (ATP:CDP) | ATP + CDP ⇌ ADP + CTP | cytosol | 2.7.4.6 | I892_RS08370 | -
ribonucleoside-triphosphate reductase (CTP) | CTP + Reduced thioredoxin → dCTP + H2O + Oxidized thioredoxin | cytosol | 1.17.4.2 | I892_RS14375 | -
adenylate kinase (dCTP) | AMP + dCTP ⇌ ADP + dCDP | cytosol | - | 1303783.3.1671_17.peg | -
Cytidylate Kinase (dCMP) | ATP + dCMP ⇌ ADP + dCDP | cytosol | 2.7.4.13, 2.7.4.14, 2.7.4.25 | I892_RS08410 | -
Nucleoside-Diphosphate Kinase (ATP:dCDP) | ATP + dCDP ⇌ ADP + dCTP | cytosol | 2.7.4.6 | I892_RS08370 | -
Ribonucleoside-Diphosphate Reductase (CDP) | CDP + Reduced thioredoxin → dCDP + H2O + Oxidized thioredoxin | cytosol | 1.17.4.1 | I892_RS05095 and I892_RS05100 and I892_RS05090 | -
Deoxyuridine Kinase (ATP:Deoxyuridine) | ATP + Deoxyuridine → ADP + dUMP + H+ | cytosol | 2.7.1.145, 2.7.1.21 | I892_RS11935 | -
Thymidylate Synthase | dUMP + 5,10-Methylenetetrahydrofolate → 7,8-Dihydrofolate + dTMP | cytosol | 2.1.1.45 | 1303783.3.835_20.peg | -
DTMP Kinase | ATP + dTMP → ADP + dTDP | cytosol | 2.7.4.12, 2.7.4.13, 2.7.4.9 | I892_RS17040 | -
adenylate kinase (dTTP) | AMP + dTTP ⇌ ADP + dTDP | cytosol | - | 1303783.3.1671_17.peg | -
Nucleoside-Diphosphate Kinase (ATP:dTDP) | ATP + dTDP ⇌ ADP + dTTP | cytosol | 2.7.4.6 | I892_RS08370 | -
Deoxyuridine Phosphorylase | Deoxyuridine + phosphate ⇌ 2-Deoxy-D-ribose 1-phosphate + uracil | cytosol | 2.4.2.1, 2.4.2.2, 2.4.2.3, 2.4.2.4 | (I892_RS15475 or I892_RS12030) or I892_RS12020 | -
Inosine hydrolase | H2O + Inosine → Hypoxanthine + D-ribose | cytosol | 3.2.2.8 | I892_RS15995 | -
Nucleoside-Diphosphate Kinase (ATP:GDP) | ATP + GDP ⇌ ADP + GTP | cytosol | 2.7.4.6 | I892_RS08370 | -
Nucleoside-Diphosphate Kinase (ATP:UDP) | ATP + UDP ⇌ ADP + UTP | cytosol | 2.7.4.6 | 1303783.3.874_16.peg | -
CTP Synthase (NH3) | ATP + Ammonium + UTP → ADP + CTP + 2 H+ + phosphate | cytosol | 6.3.4.2 | I892_RS11975 | -
UTPcytidine 5-phosphotransferase | Cytidine + UTP → CMP + H+ + UDP | cytosol | 2.7.1.48 | I892_RS09065 | -
ribonucleoside-triphosphate reductase (UTP) | Reduced thioredoxin + UTP → dUTP + H2O + Oxidized thioredoxin | cytosol | 1.17.4.2 | I892_RS14375 | -
adenylate kinase (dUTP) | AMP + dUTP ⇌ ADP + dUDP | cytosol | - | 1303783.3.1671_17.peg | -
Nucleoside-Diphosphate Kinase (ATP:dUDP) | ATP + dUDP ⇌ ADP + dUTP | cytosol | 2.7.4.6 | I892_RS08370 | -
Uridine triphosphate:AMP phosphotransferase | AMP + UTP ⇌ ADP + UDP | cytosol | 2.7.4.10 | 1303783.3.1671_17.peg | -
5-Nucleotidase (AMP) | AMP + H2O → Adenosine + phosphate | cytosol | 3.1.3.5 | I892_RS14975 | -
Purine-Nucleoside Phosphorylase (Adenosine) | Adenosine + phosphate ⇌ Adenine + alpha-D-Ribose 1-phosphate | cytosol | 2.4.2.1 | I892_RS15475 or I892_RS12030 | -
Purine-Nucleoside Phosphorylase (Xanthosine) | phosphate + xanthosine ⇌ alpha-D-Ribose 1-phosphate + Xanthine | cytosol | 2.4.2.-, 2.4.2.1 | I892_RS12030 or I892_RS15475 | -
Ribonucleoside-Diphosphate Reductase (ADP) | ADP + Reduced thioredoxin → dADP + H2O + Oxidized thioredoxin | cytosol | 1.17.4.1 | I892_RS05095 and I892_RS05090 and I892_RS05100 | -
adenylate kinase (dATP) | AMP + dATP ⇌ ADP + dADP | cytosol | - | 1303783.3.1671_17.peg | -
guanylate kinase (GMPdATP) | dATP + GMP ⇌ dADP + GDP | cytosol | 2.7.4.8 | I892_RS07100 | -
Nucleoside-Diphosphate Kinase (ATP:dADP) | ATP + dADP ⇌ ADP + dATP | cytosol | 2.7.4.6 | I892_RS08370 | -
ATP:AMP Phosphotransferase Ec:2.7.4.11 | ATP + dAMP(2-) ⇌ ADP + dADP | cytosol | 2.7.4.11 | I892_RS12470 | -
Ribonucleoside-Diphosphate Reductase (GDP) | GDP + Reduced thioredoxin → dGDP + H2O + Oxidized thioredoxin | cytosol | 1.17.4.1 | I892_RS05090 and I892_RS05100 and I892_RS05095 | -
adenylate kinase (dGTP) | AMP + dGTP ⇌ ADP + dGDP | cytosol | - | 1303783.3.1671_17.peg | -
Deoxyguanylate Kinase (dGMP:ATP) | ATP + dGMP ⇌ ADP + dGDP | cytosol | 2.7.4.12, 2.7.4.13, 2.7.4.8 | I892_RS07100 | -
Nucleoside-Diphosphate Kinase (ATP:dGDP) | ATP + dGDP ⇌ ADP + dGTP | cytosol | 2.7.4.6 | I892_RS08370 | -
Ribonucleoside-Diphosphate Reductase (UDP) | Reduced thioredoxin + UDP → dUDP + H2O + Oxidized thioredoxin | cytosol | 1.17.4.1 | I892_RS05095 and I892_RS05100 and I892_RS05090 | -
ribonucleoside-triphosphate reductase (ATP) | ATP + Reduced thioredoxin → dATP + H2O + Oxidized thioredoxin | cytosol | 1.17.4.2 | I892_RS14375 | -
ribonucleoside-triphosphate reductase (GTP) | GTP + Reduced thioredoxin → dGTP + H2O + Oxidized thioredoxin | cytosol | 1.17.4.2 | I892_RS14375 | -
Thymidine Kinase (ATP:Thymidine) | ATP + Thymidine → ADP + dTMP + H+ | cytosol | 2.7.1.145, 2.7.1.21 | I892_RS11935 | -
uridylate kinase (UMP) | ATP + UMP → ADP + UDP | cytosol | 2.7.4.22 | - | -
Adenylosuccinate Synthase | L-aspartate + GTP + IMP → N6-(1,2-Dicarboxyethyl)-AMP + GDP + 2 H+ + phosphate | cytosol | 6.3.4.4 | 1303783.3.2168.peg | -
ITPcytidine 5-phosphotransferase | Cytidine + ITP(3-) → CMP + H+ + IDP(3-) | cytosol | 2.7.4.14 | I892_RS08410 | -
Nucleoside-Diphosphate Kinase (ATP:IDP) | ATP + IDP(3-) ⇌ ADP + ITP(3-) | cytosol | 2.7.4.6 | I892_RS08370 | -
Deoxyadenosine Kinase | ATP + 2-deoxyadenosine → ADP + dAMP(2-) + H+ | cytosol | 2.7.1.145, 2.7.1.74, 2.7.1.76 | (I892_RS04235 or I892_RS04240) and (I892_RS04240 or I892_RS04235) | -
5-Nucleotidase (dAMP) | dAMP(2-) + H2O → 2-deoxyadenosine + phosphate | cytosol | 3.1.3.5, 3.1.3.89 | I892_RS14975 | -
Guanylate Kinase (GMP:ATP) | ATP + GMP ⇌ ADP + GDP | cytosol | 2.7.4.8 | I892_RS07100 | -
GMP Reductase | GMP + 2 H+ + NADPH → IMP + NADP+ + Ammonium | cytosol | 1.7.1.7 | 1303783.3.748.peg | -
IMP Dehydrogenase | H2O + IMP + NAD+ → H+ + NADH + Xanthosine 5-phosphate | cytosol | 1.1.1.205 | 1303783.3.2534_21.peg | -
GMP Synthase | ATP + L-glutamine + H2O + Xanthosine 5-phosphate → AMP + L-glutamate + GMP + 2 H+ + Diphosphate | cytosol | 6.3.5.2 | 1303783.3.2533_17.peg | -
5-Nucleotidase (GMP) | GMP + H2O → Guanosine + phosphate | cytosol | 3.1.3.5 | I892_RS14975 | -
Guanosine ribohydrolase | Guanosine + H2O → Guanine + D-ribose | cytosol | 3.2.2.1 | I892_RS15995 | -
5-Nucleotidase (XMP) | H2O + Xanthosine 5-phosphate → phosphate + xanthosine | cytosol | 3.1.3.5 | I892_RS14975 | -
Xanthosine hydrolase | H2O + xanthosine → D-ribose + Xanthine | cytosol | 3.2.2.8 | I892_RS15995 | -
5-Nucleotidase (dGMP) | dGMP + H2O → Deoxyguanosine + phosphate | cytosol | 3.1.3.5, 3.1.3.89 | I892_RS14975 | -
ATP:Deoxyguanosine 5-Phosphotransferase | ATP + Deoxyguanosine → ADP + dGMP + H+ | cytosol | 2.7.1.113 | (I892_RS04240 or I892_RS04235) and (I892_RS04240 or I892_RS04235) | -

Genes: I892_RS06060, I892_RS15520, 1303783.3.1671_17.peg, I892_RS12470, I892_RS05960, I892_RS08525, 1303783.3.2168.peg, I892_RS11975, I892_RS09065, I892_RS08410, I892_RS04235, I892_RS04240, I892_RS07100, I892_RS17040, I892_RS11935, I892_RS15475, I892_RS12030, I892_RS12020, 1303783.3.748.peg, 1303783.3.2533_17.peg, I892_RS15995, 1303783.3.2534_21.peg, I892_RS08370, 1303783.3.874_16.peg, I892_RS14975, I892_RS05095, I892_RS05090, I892_RS05100, I892_RS14375, 1303783.3.835_20.peg